# Cardiolipin Biosynthesis CL(i-12:0/13:0/i-16:0/24:0) (SMP0306291)

Organism: Mus musculus
Category: Metabolite Pathway / Metabolic

## Summary
Cardiolipin (CL) is an important component of the inner mitochondrial membrane where it constitutes about 20% of the total lipid composition. It is essential for the optimal function of numerous enzymes that are involved in mitochondrial energy metabolism (Wikipedia). Cardiolipin biosynthesis occurs mainly in the mitochondria, but there also exists an alternative synthesis route for CDP-diacylglycerol that takes place in the endoplasmic reticulum. This second route may supplement this pathway. All membrane-localized enzymes are coloured dark green in the image. First, dihydroxyacetone phosphate (or glycerone phosphate) from glycolysis is used by the cytosolic enzyme glycerol-3-phosphate dehydrogenase [NAD(+)] to synthesize sn-glycerol 3-phosphate. Second, the mitochondrial outer membrane enzyme glycerol-3-phosphate acyltransferase esterifies an acyl-group to the sn-1 position of sn-glycerol 3-phosphate to form 1-acyl-sn-glycerol 3-phosphate (lysophosphatidic acid or LPA). Third, the enzyme 1-acyl-sn-glycerol-3-phosphate acyltransferase converts LPA into phosphatidic acid (PA or 1,2-diacyl-sn-glycerol 3-phosphate) by esterifying an acyl-group to the sn-2 position of the glycerol backbone. PA is then transferred to the inner mitochondrial membrane to continue cardiolipin synthesis. Fourth, magnesium-dependent phosphatidate cytidylyltransferase catalyzes the conversion of PA into CDP-diacylglycerol. Fifth, CDP-diacylglycerol--glycerol-3-phosphate 3-phosphatidyltransferase synthesizes phosphatidylglycerophosphate (PGP). Sixth, phosphatidylglycerophosphatase and protein-tyrosine phosphatase dephosphorylates PGP to form phosphatidylglycerol (PG). Last, cardiolipin synthase catalyzes the synthesis of cardiolipin by transferring a phosphatidyl group from a second CDP-diacylglycerol to PG. It requires a divalent metal cation cofactor.

## References
PMID 3027100, PMID 3755721, PMID 3015943, PMID 1721057, PMID 16682971, PMID 16141072